2702.179 (emmamglass/Gardnerella_Pangenome): Thiamine metabolism
Organism: Gardnerella vaginalis
8 reactions and 6 genes.
The model file names no subsystems; reactions are grouped by the subsystem or pathway that their identifiers have in BiGG, VMH, KEGG or MetaCyc, so a group may be only a fragment of its pathway.
The model names genes by KEGG entries, such as gva:HMPREF0424_1286. These are probably homologs, not this organism's own genes.

- Glycine => Iminoglycine + 2 H+ in the cytosol. glycine oxidase (EC 1.4.3.19), encoded by gva:HMPREF0424_1286.
- 4-Methyl-5--2-hydroxyethyl-thiazole + ATP <=> 4-Methyl-5--2-phosphoethyl-thiazole + ADP + H+ in the cytosol. Hydroxyethylthiazole Kinase (EC 2.7.1.50), encoded by gva:HMPREF0424_1158.
- Toxopyrimidine + ATP <=> ADP + H+ + 4-Amino-5-phosphomethyl-2-methylpyrimidine in the cytosol. Hydroxymethylpyrimidine Kinase (Phosphorylating) (EC 2.7.1.49), encoded by gva:HMPREF0424_1159.
- 4-Amino-5-phosphomethyl-2-methylpyrimidine + ATP <=> 4-Amino-2-methyl-5-diphosphomethylpyrimidine + ADP in the cytosol. Hydroxymethylpyrimidine Phosphokinase (EC 2.7.4.7), encoded by gva:HMPREF0424_1159.
- Toxopyrimidine => AIR in the cytosol. rxn02485, encoded by gva:HMPREF0424_0892.
- Thiamine phosphate + H2O => Thiamin + Phosphate + H+ in the cytosol. Rxnqt-4191.D (EC 3.1.3.-, 3.1.3.100, 3.1.3.2), encoded by psuu:Psuf_007680.
- ATP + Thiamin <=> AMP + TPP + H+ in the cytosol. Thiamine Pyrophosphokinase (EC 2.7.6.2), encoded by gva:HMPREF0424_0473.
- TPP + H2O <=> Phosphate + H+ + Thiamine phosphate in the cytosol. Thiamin Diphosphate Phosphohydrolase (EC 3.6.1.15), encoded by psuu:Psuf_007680.